# Cardiolipin Biosynthesis CL(20:5(5Z,8Z,11Z,14Z,17Z)/22:5(7Z,10Z,13Z,16Z,19Z)/20:4(5Z,8Z,11Z,14Z)/18:4(6Z,9Z,12Z,15Z)) (SMP0341939)

Organism: Mus musculus
Category: Metabolite Pathway / Metabolic

## Description
Cardiolipin (CL) is an important component of the inner mitochondrial membrane where it constitutes about 20% of the total lipid composition. It is essential for the optimal function of numerous enzymes that are involved in mitochondrial energy metabolism (Wikipedia). Cardiolipin biosynthesis occurs mainly in the mitochondria, but there also exists an alternative synthesis route for CDP-diacylglycerol that takes place in the endoplasmic reticulum. This second route may supplement this pathway. All membrane-localized enzymes are coloured dark green in the image. First, dihydroxyacetone phosphate (or glycerone phosphate) from glycolysis is used by the cytosolic enzyme glycerol-3-phosphate dehydrogenase [NAD(+)] to synthesize sn-glycerol 3-phosphate. Second, the mitochondrial outer membrane enzyme glycerol-3-phosphate acyltransferase esterifies an acyl-group to the sn-1 position of sn-glycerol 3-phosphate to form 1-acyl-sn-glycerol 3-phosphate (lysophosphatidic acid or LPA). Third, the enzyme 1-acyl-sn-glycerol-3-phosphate acyltransferase converts LPA into phosphatidic acid (PA or 1,2-diacyl-sn-glycerol 3-phosphate) by esterifying an acyl-group to the sn-2 position of the glycerol backbone. PA is then transferred to the inner mitochondrial membrane to continue cardiolipin synthesis. Fourth, magnesium-dependent phosphatidate cytidylyltransferase catalyzes the conversion of PA into CDP-diacylglycerol. Fifth, CDP-diacylglycerol--glycerol-3-phosphate 3-phosphatidyltransferase synthesizes phosphatidylglycerophosphate (PGP). Sixth, phosphatidylglycerophosphatase and protein-tyrosine phosphatase dephosphorylates PGP to form phosphatidylglycerol (PG). Last, cardiolipin synthase catalyzes the synthesis of cardiolipin by transferring a phosphatidyl group from a second CDP-diacylglycerol to PG. It requires a divalent metal cation cofactor.

## References
PMID 3027100, PMID 3755721, PMID 3015943, PMID 1721057, PMID 16682971, PMID 16141072